Nucleotide interconversion in an organism or community that the file does not name
Subsystem of Psychrobacter_sp_S38_bc33_testmultiplegenomes (TheMEMOLab/SalmonMicrobialGenomeAtlas_SMGA), a genome-scale metabolic model of an organism or community that the file does not name. It holds 59 reactions and 32 genes.

- AMP + ATP <-> 2 ADP in the cytosol. Adenylate Kinase (EC 2.7.4.3), encoded by Psychrobacter_sp._S38_bc33__testmultiplegenomes.RAST.CDS.260.
- AMP + triphosphate(5-) <-> ADP + Diphosphate in the cytosol. adenylate kinase (Inorganic triphosphate) (EC 2.7.4.3), encoded by Psychrobacter_sp._S38_bc33__testmultiplegenomes.RAST.CDS.260.
- ATP -> 3,5-cyclic AMP(1-) + Diphosphate in the cytosol. Adenylate Cyclase (EC 4.6.1.1), encoded by Psychrobacter_sp._S38_bc33__testmultiplegenomes.RAST.CDS.454.
- 3,5-cyclic AMP(1-) + H2O -> AMP + H+ in the cytosol. 3, 5-Cyclic-Nucleotide Phosphodiesterase (EC 3.1.4.17, 3.1.4.53), encoded by Psychrobacter_sp._S38_bc33__testmultiplegenomes.RAST.CDS.971.
- ADPribose + H2O -> AMP + 2 H+ + alpha-D-Ribose 5-phosphate in the cytosol. ADPribose Diphosphatase (EC 3.6.1.13), encoded by Psychrobacter_sp._S38_bc33__testmultiplegenomes.RAST.CDS.820.
- P(1),P(4)-bis(5-adenosyl) tetraphosphate(4-) + H2O -> 2 ADP + 2 H+ in the cytosol. Ap4A hydrolase (EC 3.6.1.41), encoded by Psychrobacter_sp._S38_bc33__testmultiplegenomes.RAST.CDS.2724.
- H2O + adenosine 3,5-bismonophosphate(4-) -> AMP + phosphate in the cytosol. 3, 5-Bisphosphate Nucleotidase (EC 3.1.3.7, 3.1.3.97), no gene assigned.
- ATP + CMP <-> ADP + CDP in the cytosol. Cytidylate Kinase (CMP) (EC 2.7.4.14, 2.7.4.25), encoded by Psychrobacter_sp._S38_bc33__testmultiplegenomes.RAST.CDS.1949.
- ATP + CDP <-> ADP + CTP in the cytosol. Nucleoside-Diphosphate Kinase (ATP:CDP) (EC 2.7.4.6), encoded by Psychrobacter_sp._S38_bc33__testmultiplegenomes.RAST.CDS.1810.
- CTP + H2O + H+ -> Ammonium + UTP in the cytosol. dCTP deaminase (EC 3.5.4.13), encoded by Psychrobacter_sp._S38_bc33__testmultiplegenomes.RAST.CDS.2028.
- ATP + Ammonium + UTP -> ADP + CTP + 2 H+ + phosphate in the cytosol. CTP Synthase (NH3) (EC 6.3.4.2), encoded by Psychrobacter_sp._S38_bc33__testmultiplegenomes.RAST.CDS.469.
- CTP + H2O -> CMP + H+ + Diphosphate in the cytosol. Nucleoside triphosphate pyrophosphorylase (ctp) (EC 3.6.1.65, 3.6.1.8, 3.6.1.9), encoded by Psychrobacter_sp._S38_bc33__testmultiplegenomes.RAST.CDS.1234.
- ATP + UDP <-> ADP + UTP in the cytosol. Nucleoside-Diphosphate Kinase (ATP:UDP) (EC 2.7.4.6), encoded by Psychrobacter_sp._S38_bc33__testmultiplegenomes.RAST.CDS.1810.
- H2O + UTP -> H+ + Diphosphate + UMP in the cytosol. Nucleoside triphosphate pyrophosphorylase (utp) (EC 3.6.1.8, 3.6.1.9), encoded by Psychrobacter_sp._S38_bc33__testmultiplegenomes.RAST.CDS.1234.
- ATP + UMP <-> ADP + UDP in the cytosol. UMP Kinase (EC 2.7.4.14, 2.7.4.22, 2.7.4.4), encoded by Psychrobacter_sp._S38_bc33__testmultiplegenomes.RAST.CDS.1906.
- CDP + Reduced thioredoxin -> dCDP + H2O + Oxidized thioredoxin in the cytosol. Ribonucleoside-Diphosphate Reductase (CDP) (EC 1.17.4.1), encoded by Psychrobacter_sp._S38_bc33__testmultiplegenomes.RAST.CDS.2176 or Psychrobacter_sp._S38_bc33__testmultiplegenomes.RAST.CDS.2181.
- ATP + dCMP <-> ADP + dCDP in the cytosol. Cytidylate Kinase (dCMP) (EC 2.7.4.13, 2.7.4.14, 2.7.4.25), encoded by Psychrobacter_sp._S38_bc33__testmultiplegenomes.RAST.CDS.1949.
- ATP + dCDP <-> ADP + dCTP in the cytosol. Nucleoside-Diphosphate Kinase (ATP:dCDP) (EC 2.7.4.6), encoded by Psychrobacter_sp._S38_bc33__testmultiplegenomes.RAST.CDS.1810.
- dCTP + H2O + H+ -> dUTP + Ammonium in the cytosol. dCTP deaminase (EC 3.5.4.13), encoded by Psychrobacter_sp._S38_bc33__testmultiplegenomes.RAST.CDS.2028.
- ATP + dUDP <-> ADP + dUTP in the cytosol. Nucleoside-Diphosphate Kinase (ATP:dUDP) (EC 2.7.4.6), encoded by Psychrobacter_sp._S38_bc33__testmultiplegenomes.RAST.CDS.1810.
- P1,P4-Bis(5-guanosyl) tetraphosphate + H2O -> 2 GDP + 2 H+ in the cytosol. Gp4G hydrolase, encoded by Psychrobacter_sp._S38_bc33__testmultiplegenomes.RAST.CDS.2724.
- H2O + Hypoxanthine + NAD+ -> H+ + NADH + Xanthine in the cytosol. hypoxanthine dehydrogenase (EC 1.17.1.4), encoded by Psychrobacter_sp._S38_bc33__testmultiplegenomes.RAST.CDS.2200 or Psychrobacter_sp._S38_bc33__testmultiplegenomes.RAST.CDS.528 or Psychrobacter_sp._S38_bc33__testmultiplegenomes.RAST.CDS.2199 or Psychrobacter_sp._S38_bc33__testmultiplegenomes.RAST.CDS.2199.
- ATP + GDP <-> ADP + GTP in the cytosol. Nucleoside-Diphosphate Kinase (ATP:GDP) (EC 2.7.4.6), encoded by Psychrobacter_sp._S38_bc33__testmultiplegenomes.RAST.CDS.1810.
- ATP + dIDP <-> ADP + dITP(4-) in the cytosol. Nucleoside-Diphosphate Kinase (ATP:DIDP) (EC 2.7.4.6), encoded by Psychrobacter_sp._S38_bc33__testmultiplegenomes.RAST.CDS.1810.
- dITP(4-) + H2O -> 2-deoxyinosine 5-phosphate(2-) + H+ + Diphosphate in the cytosol. Nucleoside Triphosphate Pyrophosphorylase (dITP) (EC 3.6.1.-, 3.6.1.66), encoded by Psychrobacter_sp._S38_bc33__testmultiplegenomes.RAST.CDS.848.
- ATP + IDP(3-) <-> ADP + ITP(3-) in the cytosol. Nucleoside-Diphosphate Kinase (ATP:IDP) (EC 2.7.4.6), encoded by Psychrobacter_sp._S38_bc33__testmultiplegenomes.RAST.CDS.1810.
- H2O + ITP(3-) -> H+ + IMP + Diphosphate in the cytosol. Nucleoside Triphosphate Pyrophosphorylase (ITP) (EC 3.6.1.-, 3.6.1.8, 3.6.1.9), encoded by Psychrobacter_sp._S38_bc33__testmultiplegenomes.RAST.CDS.848.
- L-aspartate + GTP + IMP -> N6-(1,2-Dicarboxyethyl)-AMP + GDP + 2 H+ + phosphate in the cytosol. Adenylosuccinate Synthase (EC 6.3.4.4), encoded by Psychrobacter_sp._S38_bc33__testmultiplegenomes.RAST.CDS.1809.
- H2O + IMP + NAD+ -> H+ + NADH + Xanthosine 5-phosphate in the cytosol. IMP Dehydrogenase (EC 1.1.1.205), encoded by Psychrobacter_sp._S38_bc33__testmultiplegenomes.RAST.CDS.2820.
- ATP + L-glutamine + H2O + Xanthosine 5-phosphate -> AMP + L-glutamate + GMP + 2 H+ + Diphosphate in the cytosol. GMP Synthase (EC 6.3.5.2), encoded by Psychrobacter_sp._S38_bc33__testmultiplegenomes.RAST.CDS.1109 or Psychrobacter_sp._S38_bc33__testmultiplegenomes.RAST.CDS.1109.
- ATP + GMP <-> ADP + GDP in the cytosol. Guanylate Kinase (GMP:ATP) (EC 2.7.4.8), encoded by Psychrobacter_sp._S38_bc33__testmultiplegenomes.RAST.CDS.600.
- dATP + GMP <-> dADP + GDP in the cytosol. guanylate kinase (GMPdATP) (EC 2.7.4.8), encoded by Psychrobacter_sp._S38_bc33__testmultiplegenomes.RAST.CDS.600.
- ATP + dADP <-> ADP + dATP in the cytosol. Nucleoside-Diphosphate Kinase (ATP:dADP) (EC 2.7.4.6), encoded by Psychrobacter_sp._S38_bc33__testmultiplegenomes.RAST.CDS.1810.
- ATP + dAMP(2-) <-> ADP + dADP in the cytosol. ATP:AMP Phosphotransferase Ec:2.7.4.11, encoded by Psychrobacter_sp._S38_bc33__testmultiplegenomes.RAST.CDS.260.
- GMP + H2O -> Guanosine + phosphate in the cytosol. 5-Nucleotidase (GMP) (EC 3.1.3.5), encoded by Psychrobacter_sp._S38_bc33__testmultiplegenomes.RAST.CDS.1822 or Psychrobacter_sp._S38_bc33__testmultiplegenomes.RAST.CDS.881 or Psychrobacter_sp._S38_bc33__testmultiplegenomes.RAST.CDS.1294.
- H2O + Xanthosine 5-phosphate -> phosphate + xanthosine in the cytosol. 5-Nucleotidase (XMP) (EC 3.1.3.5), encoded by Psychrobacter_sp._S38_bc33__testmultiplegenomes.RAST.CDS.1822 or Psychrobacter_sp._S38_bc33__testmultiplegenomes.RAST.CDS.881 or Psychrobacter_sp._S38_bc33__testmultiplegenomes.RAST.CDS.1294.
- dAMP(2-) + H2O -> 2-deoxyadenosine + phosphate in the cytosol. 5-Nucleotidase (dAMP) (EC 3.1.3.5, 3.1.3.89), encoded by Psychrobacter_sp._S38_bc33__testmultiplegenomes.RAST.CDS.881 or Psychrobacter_sp._S38_bc33__testmultiplegenomes.RAST.CDS.1822 or Psychrobacter_sp._S38_bc33__testmultiplegenomes.RAST.CDS.1294.
- 2-deoxyadenosine + H2O + H+ -> Deoxyinosine + Ammonium in the cytosol. Deoxyadenosine Deaminase (EC 3.5.4.4), encoded by Psychrobacter_sp._S38_bc33__testmultiplegenomes.RAST.CDS.1623.
- AMP + H2O -> Adenosine + phosphate in the cytosol. 5-Nucleotidase (AMP) (EC 3.1.3.5), encoded by Psychrobacter_sp._S38_bc33__testmultiplegenomes.RAST.CDS.1822 or Psychrobacter_sp._S38_bc33__testmultiplegenomes.RAST.CDS.881.
- Adenosine + ATP -> ADP + AMP + H+ in the cytosol. Adenosine Kinase (EC 2.7.1.20, 2.7.1.74), no gene assigned.
- GTP + H2O -> GDP + H+ + phosphate in the cytosol. nucleoside-triphosphatase (GTP) (EC 3.6.1.15, 3.6.1.5, 3.6.5.1), encoded by Psychrobacter_sp._S38_bc33__testmultiplegenomes.RAST.CDS.256.
- H2O + XTP -> H+ + Diphosphate + Xanthosine 5-phosphate in the cytosol. Nucleoside Triphosphate Pyrophosphorylase (XTP) (EC 3.6.1.-, 3.6.1.66), encoded by Psychrobacter_sp._S38_bc33__testmultiplegenomes.RAST.CDS.848.
- ATP + H2O -> AMP + H+ + Diphosphate in the cytosol. Nucleoside triphosphate pyrophosphorylase (atp) (EC 3.6.1.8, 3.6.1.9), encoded by Psychrobacter_sp._S38_bc33__testmultiplegenomes.RAST.CDS.1234.
- H2O + Guanosine 3,5-bis(diphosphate) -> GDP + Diphosphate in the cytosol. guanosine-3,5-bis(diphosphate) 3-diphosphatase (EC 3.1.7.2), encoded by Psychrobacter_sp._S38_bc33__testmultiplegenomes.RAST.CDS.602.
- ADP + Reduced thioredoxin -> dADP + H2O + Oxidized thioredoxin in the cytosol. Ribonucleoside-Diphosphate Reductase (ADP) (EC 1.17.4.1), encoded by Psychrobacter_sp._S38_bc33__testmultiplegenomes.RAST.CDS.2176 or Psychrobacter_sp._S38_bc33__testmultiplegenomes.RAST.CDS.2181.
- GDP + Reduced thioredoxin -> dGDP + H2O + Oxidized thioredoxin in the cytosol. Ribonucleoside-Diphosphate Reductase (GDP) (EC 1.17.4.1), encoded by Psychrobacter_sp._S38_bc33__testmultiplegenomes.RAST.CDS.913 or Psychrobacter_sp._S38_bc33__testmultiplegenomes.RAST.CDS.2176 or Psychrobacter_sp._S38_bc33__testmultiplegenomes.RAST.CDS.2181.
- ATP + dGMP <-> ADP + dGDP in the cytosol. Deoxyguanylate Kinase (dGMP:ATP) (EC 2.7.4.12, 2.7.4.13, 2.7.4.8), encoded by Psychrobacter_sp._S38_bc33__testmultiplegenomes.RAST.CDS.600.
- ATP + dGDP <-> ADP + dGTP in the cytosol. Nucleoside-Diphosphate Kinase (ATP:dGDP) (EC 2.7.4.6), encoded by Psychrobacter_sp._S38_bc33__testmultiplegenomes.RAST.CDS.1810.
- dGTP + H2O -> dGMP + H+ + Diphosphate in the cytosol. Nucleoside triphosphate pyrophosphorylase (dgtp) (EC 3.6.1.-, 3.6.1.19, 3.6.1.9), encoded by Psychrobacter_sp._S38_bc33__testmultiplegenomes.RAST.CDS.1234.
- dGMP + H2O -> Deoxyguanosine + phosphate in the cytosol. 5-Nucleotidase (dGMP) (EC 3.1.3.5, 3.1.3.89), encoded by Psychrobacter_sp._S38_bc33__testmultiplegenomes.RAST.CDS.1294 or Psychrobacter_sp._S38_bc33__testmultiplegenomes.RAST.CDS.1822 or Psychrobacter_sp._S38_bc33__testmultiplegenomes.RAST.CDS.881.
- GDP + glutaredoxin (reduced) -> dGDP + glutaredoxin (oxidized) + H2O in the cytosol. ribonucleoside-diphosphate reductase (GDP) (glutaredoxin), encoded by Psychrobacter_sp._S38_bc33__testmultiplegenomes.RAST.CDS.258.
- Reduced thioredoxin + UDP -> dUDP + H2O + Oxidized thioredoxin in the cytosol. Ribonucleoside-Diphosphate Reductase (UDP) (EC 1.17.4.1), encoded by Psychrobacter_sp._S38_bc33__testmultiplegenomes.RAST.CDS.2176 or Psychrobacter_sp._S38_bc33__testmultiplegenomes.RAST.CDS.2181.
- ATP + dUMP <-> ADP + dUDP in the cytosol. ATP:dUMP Phosphotransferase, encoded by Psychrobacter_sp._S38_bc33__testmultiplegenomes.RAST.CDS.1272.
- glutaredoxin (reduced) + UDP -> dUDP + glutaredoxin (oxidized) + H2O in the cytosol. ribonucleoside-diphosphate reductase (UDP) (glutaredoxin), encoded by Psychrobacter_sp._S38_bc33__testmultiplegenomes.RAST.CDS.258.
- ATP + H+ + sulfate -> 5-adenylyl sulfate(2-) + Diphosphate in the cytosol. Sulfate Adenylyltransferase (EC 2.7.7.4), encoded by Psychrobacter_sp._S38_bc33__testmultiplegenomes.RAST.CDS.2626.
- dUMP + 5,10-Methylenetetrahydrofolate -> 7,8-Dihydrofolate + dTMP in the cytosol. Thymidylate Synthase (EC 2.1.1.45), encoded by Psychrobacter_sp._S38_bc33__testmultiplegenomes.RAST.CDS.943.
- ATP + dTMP -> ADP + dTDP in the cytosol. DTMP Kinase (EC 2.7.4.12, 2.7.4.13, 2.7.4.9), encoded by Psychrobacter_sp._S38_bc33__testmultiplegenomes.RAST.CDS.1272.
- ATP + dTDP <-> ADP + dTTP in the cytosol. Nucleoside-Diphosphate Kinase (ATP:dTDP) (EC 2.7.4.6), encoded by Psychrobacter_sp._S38_bc33__testmultiplegenomes.RAST.CDS.1810.
- dTTP + H2O -> dTMP + H+ + Diphosphate in the cytosol. Nucleoside triphosphate pyrophosphorylase (dttp) (EC 3.6.1.19, 3.6.1.9), encoded by Psychrobacter_sp._S38_bc33__testmultiplegenomes.RAST.CDS.1234.